Protein export - Rickettsia rickettsii Morgan
KEGG pathway rrm03060
Organism: Rickettsia rickettsii Morgan (Prokaryotes > Bacteria > Alphaproteobacteria > Rickettsia)
Genes are placed on KEGG's reference pathway by orthology. The organism may not use every step.
Class: Genetic Information Processing > Folding, sorting and degradation

Genes
* secA (RRM_04585): preprotein translocase subunit SecA [K03070; EC 7.4.2.8]
* RRM_00620: preprotein translocase subunit SecB [K03071]
* RRM_04650: preprotein translocase subunit SecD [K03072]
* RRM_01000: preprotein translocase subunit SecE [K03073]
* secF (RRM_00885): preprotein translocase subunit SecF [K03074]
* RRM_00670: preprotein translocase subunit SecG [K03075]
* secY (RRM_05135): preprotein translocase subunit SecY [K03076]
* RRM_00895: signal peptidase [K03100; EC 3.4.21.89]
* RRM_03020: peptidase A8 [K03101; EC 3.4.23.36]
* RRM_01215: signal recognition particle [K03106; EC 3.6.5.4]
* RRM_06160: fused signal recognition particle receptor [K03110]
* tatA (RRM_05975): sec-independent protein translocase protein TatA [K03116]
* RRM_06210: sec-independent protein translocase protein TatC [K03118]
* RRM_04645: preprotein translocase subunit YajC [K03210]
* RRM_00475: YidC/Oxa1 family membrane protein insertase [K03217]
